Pathway: Metabolic pathways - Arthrobacter sp. Hiyo4 (part 1 of 5)
KEGG pathway arty01100
Organism: Arthrobacter sp. Hiyo4 (Prokaryotes > Bacteria > Actinomycetota > Arthrobacter)
Projected from a reference pathway through KEGG orthologs, so not all of it need apply to this organism.
Class: Pathway map

## Pentose phosphate pathway (Pentose phosphate cycle) (module M00004, complete in this genome)
1) beta-D-Glucose 6-phosphate <=> D-Glucono-1,5-lactone 6-phosphate. beta-D-Glucose 6-phosphate + NADP+ <=> D-Glucono-1,5-lactone 6-phosphate + NADPH + H+ (R02736, EC 1.1.1.363, 1.1.1.49). Catalysed by glucose-6-phosphate 1-dehydrogenase: AHiyo4_23110, AHiyo4_29260. Alternatively: beta-D-Glucose 6-phosphate + NAD+ <=> D-Glucono-1,5-lactone 6-phosphate + NADH + H+ (R10907, EC 1.1.1.363). Catalysed by glucose-6-phosphate 1-dehydrogenase: AHiyo4_23110, AHiyo4_29260.
2) D-Glucono-1,5-lactone 6-phosphate <=> 6-Phospho-D-gluconate. D-Glucono-1,5-lactone 6-phosphate + H2O <=> 6-Phospho-D-gluconate (R02035, EC 3.1.1.31). Catalysed by 6-phosphogluconolactonase: AHiyo4_23080.
3) 6-Phospho-D-gluconate <=> D-Ribulose 5-phosphate. 6-Phospho-D-gluconate + NADP+ <=> D-Ribulose 5-phosphate + CO2 + NADPH + H+ (R01528, EC 1.1.1.44). Catalysed by 6-phosphogluconate dehydrogenase: AHiyo4_00460, AHiyo4_28730. Alternatively: 6-Phospho-D-gluconate + NAD+ <=> D-Ribulose 5-phosphate + CO2 + NADH + H+ (R10221, EC 1.1.1.343). Catalysed by 6-phosphogluconate dehydrogenase: AHiyo4_00460, AHiyo4_28730.
4) D-Ribulose 5-phosphate <=> D-Xylulose 5-phosphate (R01529, EC 5.1.3.1). Catalysed by ribulose-phosphate 3-epimerase: AHiyo4_20580.
5) From the product of step 3: D-Ribulose 5-phosphate <=> D-Ribose 5-phosphate. D-Ribose 5-phosphate <=> D-Ribulose 5-phosphate (R01056, EC 5.3.1.6). Catalysed by ribose 5-phosphate isomerase B: AHiyo4_49350.
6) D-Ribose 5-phosphate + D-Xylulose 5-phosphate <=> Sedoheptulose 7-phosphate + D-Glyceraldehyde 3-phosphate. Sedoheptulose 7-phosphate + D-Glyceraldehyde 3-phosphate <=> D-Ribose 5-phosphate + D-Xylulose 5-phosphate (R01641, EC 2.2.1.1). Catalysed by transketolase: AHiyo4_23150, AHiyo4_49380.
7) Sedoheptulose 7-phosphate + D-Glyceraldehyde 3-phosphate <=> D-Erythrose 4-phosphate + D-Fructose 6-phosphate (R08575, EC 2.2.1.2). Catalysed by transaldolase: AHiyo4_23140.
8) D-Erythrose 4-phosphate + D-Xylulose 5-phosphate <=> D-Fructose 6-phosphate + D-Glyceraldehyde 3-phosphate. D-Fructose 6-phosphate + D-Glyceraldehyde 3-phosphate <=> D-Erythrose 4-phosphate + D-Xylulose 5-phosphate (R01067, EC 2.2.1.1). Catalysed by transketolase: AHiyo4_23150, AHiyo4_49380.
9) D-Fructose 6-phosphate <=> alpha-D-Glucose 6-phosphate. alpha-D-Glucose 6-phosphate <=> D-Fructose 6-phosphate (R13199, EC 5.3.1.9). Catalysed by glucose-6-phosphate isomerase: AHiyo4_23120.
10) alpha-D-Glucose 6-phosphate <=> beta-D-Glucose 6-phosphate (R02739, EC 5.3.1.9). Catalysed by glucose-6-phosphate isomerase: AHiyo4_23120.

## Valine/isoleucine biosynthesis, pyruvate => valine / 2-oxobutanoate => isoleucine (module M00019, complete in this genome)
1) Pyruvate <=> (S)-2-Acetolactate. (S)-2-Acetolactate + CO2 <=> 2 Pyruvate (R00226, EC 2.2.1.6). Catalysed by acetolactate synthase I/II/III large subunit: AHiyo4_09730, AHiyo4_30050; acetolactate synthase I/III small subunit: AHiyo4_30030.
2) (S)-2-Acetolactate <=> 3-Hydroxy-3-methyl-2-oxobutanoic acid (R05071, EC 1.1.1.86). Catalysed by ketol-acid reductoisomerase: AHiyo4_30010.
3) 3-Hydroxy-3-methyl-2-oxobutanoic acid => (R)-2,3-Dihydroxy-3-methylbutanoate. (R)-2,3-Dihydroxy-3-methylbutanoate + NADP+ <=> 3-Hydroxy-3-methyl-2-oxobutanoic acid + NADPH + H+ (R04440, EC 1.1.1.86). Catalysed by ketol-acid reductoisomerase: AHiyo4_30010.
Alternative to steps 2-3: (S)-2-Acetolactate => (R)-2,3-Dihydroxy-3-methylbutanoate. (R)-2,3-Dihydroxy-3-methylbutanoate + NADP+ <=> (S)-2-Acetolactate + NADPH + H+ (R04439, EC 1.1.1.86). Catalysed by ketol-acid reductoisomerase: AHiyo4_30010.
4) (R)-2,3-Dihydroxy-3-methylbutanoate <=> 3-Methyl-2-oxobutanoic acid. (R)-2,3-Dihydroxy-3-methylbutanoate <=> 3-Methyl-2-oxobutanoic acid + H2O (R04441, EC 4.2.1.9). Catalysed by dihydroxy-acid dehydratase: AHiyo4_30070.
5) 3-Methyl-2-oxobutanoic acid <=> L-Valine. L-Valine + 2-Oxoglutarate <=> 3-Methyl-2-oxobutanoic acid + L-Glutamate (R01214, EC 2.6.1.42). Catalysed by branched-chain amino acid aminotransferase: AHiyo4_29890.
6) New starting compound: 2-Oxobutanoate <=> (S)-2-Aceto-2-hydroxybutanoate. Pyruvate + 2-Oxobutanoate <=> (S)-2-Aceto-2-hydroxybutanoate + CO2 (R08648, EC 2.2.1.6). Catalysed by acetolactate synthase I/II/III large subunit: AHiyo4_09730, AHiyo4_30050; acetolactate synthase I/III small subunit: AHiyo4_30030.
7) (S)-2-Aceto-2-hydroxybutanoate <=> (R)-3-Hydroxy-3-methyl-2-oxopentanoate (R05069, EC 1.1.1.86). Catalysed by ketol-acid reductoisomerase: AHiyo4_30010.
8) (R)-3-Hydroxy-3-methyl-2-oxopentanoate => (R)-2,3-Dihydroxy-3-methylpentanoate. (R)-2,3-Dihydroxy-3-methylpentanoate + NADP+ <=> (R)-3-Hydroxy-3-methyl-2-oxopentanoate + NADPH + H+ (R05068, EC 1.1.1.86). Catalysed by ketol-acid reductoisomerase: AHiyo4_30010.
9) (R)-2,3-Dihydroxy-3-methylpentanoate <=> (S)-3-Methyl-2-oxopentanoic acid. (R)-2,3-Dihydroxy-3-methylpentanoate <=> (S)-3-Methyl-2-oxopentanoic acid + H2O (R05070, EC 4.2.1.9). Catalysed by dihydroxy-acid dehydratase: AHiyo4_30070.
10) (S)-3-Methyl-2-oxopentanoic acid <=> L-Isoleucine. L-Isoleucine + 2-Oxoglutarate <=> (S)-3-Methyl-2-oxopentanoic acid + L-Glutamate (R02199, EC 2.6.1.42). Catalysed by branched-chain amino acid aminotransferase: AHiyo4_29890.

## Glycolysis (Embden-Meyerhof pathway), glucose => pyruvate (module M00001, complete in this genome)
1) alpha-D-Glucose <=> alpha-D-Glucose 6-phosphate. ATP + alpha-D-Glucose <=> ADP + alpha-D-Glucose 6-phosphate (R01786, EC 2.7.1.2). Catalysed by glucokinase: AHiyo4_18670. Alternatively: Polyphosphate + alpha-D-Glucose <=> Polyphosphate + alpha-D-Glucose 6-phosphate (R02189, EC 2.7.1.63). Catalysed by polyphosphate glucokinase: AHiyo4_19260.
2) alpha-D-Glucose 6-phosphate <=> D-Fructose 6-phosphate. Reaction R13199 (AHiyo4_23120), as in step 9 of module M00004.
3) D-Fructose 6-phosphate <=> D-Fructose 1,6-bisphosphate. ATP + D-Fructose 6-phosphate <=> ADP + D-Fructose 1,6-bisphosphate (R00756, EC 2.7.1.11). Catalysed by ATP-dependent phosphofructokinase / diphosphate-dependent phosphofructokinase: AHiyo4_37010.
4) D-Fructose 1,6-bisphosphate <=> Glycerone phosphate + D-Glyceraldehyde 3-phosphate (R01068, EC 4.1.2.13). Catalysed by fructose-bisphosphate aldolase, class II: AHiyo4_05820.
5) Glycerone phosphate <=> D-Glyceraldehyde 3-phosphate. D-Glyceraldehyde 3-phosphate <=> Glycerone phosphate (R01015, EC 5.3.1.1). Catalysed by triosephosphate isomerase (TIM): AHiyo4_23050.
6) D-Glyceraldehyde 3-phosphate <=> 3-Phospho-D-glyceroyl phosphate. D-Glyceraldehyde 3-phosphate + Orthophosphate + NAD+ <=> 3-Phospho-D-glyceroyl phosphate + NADH + H+ (R01061, EC 1.2.1.12). Catalysed by glyceraldehyde 3-phosphate dehydrogenase (phosphorylating): AHiyo4_28640.
7) 3-Phospho-D-glyceroyl phosphate <=> 3-Phospho-D-glycerate. ATP + 3-Phospho-D-glycerate <=> ADP + 3-Phospho-D-glyceroyl phosphate (R01512, EC 2.7.2.3). Catalysed by phosphoglycerate kinase: AHiyo4_23040.
8) 3-Phospho-D-glycerate <=> 2-Phospho-D-glycerate. 2-Phospho-D-glycerate <=> 3-Phospho-D-glycerate (R01518, EC 5.4.2.11). Catalysed by 2,3-bisphosphoglycerate-dependent phosphoglycerate mutase: AHiyo4_08010.
9) 2-Phospho-D-glycerate <=> Phosphoenolpyruvate. 2-Phospho-D-glycerate <=> Phosphoenolpyruvate + H2O (R00658, EC 4.2.1.11). Catalysed by enolase 1/2/3: AHiyo4_13390.
10) Phosphoenolpyruvate <=> Pyruvate. ATP + Pyruvate <=> ADP + Phosphoenolpyruvate (R00200, EC 2.7.1.40). Catalysed by pyruvate kinase: AHiyo4_20930.

## Gluconeogenesis, oxaloacetate => fructose-6P (module M00003, complete in this genome)
1) Oxaloacetate <=> Phosphoenolpyruvate. GTP + Oxaloacetate <=> GDP + Phosphoenolpyruvate + CO2 (R00431, EC 4.1.1.32). Catalysed by phosphoenolpyruvate carboxykinase (GTP): AHiyo4_07440. Alternatively: ITP + Oxaloacetate <=> IDP + Phosphoenolpyruvate + CO2 (R00726, EC 4.1.1.32). Catalysed by phosphoenolpyruvate carboxykinase (GTP): AHiyo4_07440.
2) Phosphoenolpyruvate <=> 2-Phospho-D-glycerate. Reaction R00658 (AHiyo4_13390), as in step 9 of module M00001.
3) 2-Phospho-D-glycerate <=> 3-Phospho-D-glycerate. Reaction R01518 (AHiyo4_08010), as in step 8 of module M00001.
4) 3-Phospho-D-glycerate <=> 3-Phospho-D-glyceroyl phosphate. Reaction R01512 (AHiyo4_23040), as in step 7 of module M00001.
5) 3-Phospho-D-glyceroyl phosphate <=> D-Glyceraldehyde 3-phosphate. Reaction R01061 (AHiyo4_28640), as in step 6 of module M00001.
6) D-Glyceraldehyde 3-phosphate <=> Glycerone phosphate. Reaction R01015 (AHiyo4_23050), as in step 5 of module M00001.
7) Glycerone phosphate + D-Glyceraldehyde 3-phosphate <=> D-Fructose 1,6-bisphosphate. Reaction R01068 (AHiyo4_05820), as in step 4 of module M00001.
8) D-Fructose 1,6-bisphosphate <=> D-Fructose 6-phosphate. D-Fructose 1,6-bisphosphate + H2O <=> D-Fructose 6-phosphate + Orthophosphate (R00762, EC 3.1.3.11). Catalysed by fructose-1,6-bisphosphatase II: AHiyo4_13820.

## Deoxyribonucleotide biosynthesis, ADP/GDP/CDP/UDP => dATP/dGTP/dCTP/dUTP (module M00053, complete in this genome)
1) ADP <=> dADP. dADP + Thioredoxin disulfide + H2O <=> Thioredoxin + ADP (R02017, EC 1.17.4.1). Catalysed by ribonucleoside-diphosphate reductase alpha chain: AHiyo4_27530; ribonucleoside-diphosphate reductase beta chain: AHiyo4_27520.
2) dADP <=> dATP. ATP + dADP <=> ADP + dATP (R01137, EC 2.7.4.6). Catalysed by nucleoside-diphosphate kinase: AHiyo4_28120.
3) New starting compound: GDP <=> dGDP. dGDP + Thioredoxin disulfide + H2O <=> GDP + Thioredoxin (R02019, EC 1.17.4.1). Catalysed by ribonucleoside-diphosphate reductase alpha chain: AHiyo4_27530; ribonucleoside-diphosphate reductase beta chain: AHiyo4_27520.
4) dGDP <=> dGTP. ATP + dGDP <=> ADP + dGTP (R01857, EC 2.7.4.6). Catalysed by nucleoside-diphosphate kinase: AHiyo4_28120.
5) New starting compound: CDP <=> dCDP. dCDP + Thioredoxin disulfide + H2O <=> Thioredoxin + CDP (R02024, EC 1.17.4.1). Catalysed by ribonucleoside-diphosphate reductase alpha chain: AHiyo4_27530; ribonucleoside-diphosphate reductase beta chain: AHiyo4_27520.
6) dCDP <=> dCTP. ATP + dCDP <=> ADP + dCTP (R02326, EC 2.7.4.6). Catalysed by nucleoside-diphosphate kinase: AHiyo4_28120.
7) New starting compound: UDP <=> dUDP. dUDP + Thioredoxin disulfide + H2O <=> Thioredoxin + UDP (R02018, EC 1.17.4.1). Catalysed by ribonucleoside-diphosphate reductase alpha chain: AHiyo4_27530; ribonucleoside-diphosphate reductase beta chain: AHiyo4_27520.
8) dUDP <=> dUTP. ATP + dUDP <=> ADP + dUTP (R02331, EC 2.7.4.6). Catalysed by nucleoside-diphosphate kinase: AHiyo4_28120.

## Threonine biosynthesis, aspartate => homoserine => threonine (module M00018, complete in this genome)
1) L-Aspartate <=> 4-Phospho-L-aspartate. ATP + L-Aspartate <=> ADP + 4-Phospho-L-aspartate (R00480, EC 2.7.2.4). Catalysed by aspartate kinase: AHiyo4_06120.
2) 4-Phospho-L-aspartate <=> L-Aspartate 4-semialdehyde. L-Aspartate 4-semialdehyde + Orthophosphate + NADP+ <=> 4-Phospho-L-aspartate + NADPH + H+ (R02291, EC 1.2.1.11). Catalysed by aspartate-semialdehyde dehydrogenase: AHiyo4_37250.
3) L-Aspartate 4-semialdehyde <=> L-Homoserine. L-Homoserine + NAD+ <=> L-Aspartate 4-semialdehyde + NADH + H+ (R01773, EC 1.1.1.3). Catalysed by homoserine dehydrogenase: AHiyo4_31240. Alternatively: L-Homoserine + NADP+ <=> L-Aspartate 4-semialdehyde + NADPH + H+ (R01775, EC 1.1.1.3). Catalysed by homoserine dehydrogenase: AHiyo4_31240.
4) L-Homoserine <=> O-Phospho-L-homoserine. ATP + L-Homoserine <=> ADP + O-Phospho-L-homoserine (R01771, EC 2.7.1.39). Catalysed by homoserine kinase: AHiyo4_31200.
5) O-Phospho-L-homoserine <=> L-Threonine. O-Phospho-L-homoserine + H2O <=> L-Threonine + Orthophosphate (R01466, EC 4.2.3.1). Catalysed by threonine synthase: AHiyo4_31220.

## Pyrimidine deoxyribonucleotide biosynthesis, UDP => dTTP (module M00938, complete in this genome)
1) UDP <=> dUDP. Reaction R02018 (AHiyo4_27530, AHiyo4_27520), as in step 7 of module M00053.
2) dUDP <=> dUTP. Reaction R02331 (AHiyo4_28120), as in step 8 of module M00053.
3) dUTP <=> dUMP. dUTP + H2O <=> dUMP + Diphosphate (R02100, EC 3.6.1.23). Catalysed by dUTP diphosphatase: AHiyo4_19970.
4) dUMP <=> dTMP. dUMP + 5,10-Methylenetetrahydrofolate <=> Dihydrofolate + dTMP (R02101, EC 2.1.1.45). Catalysed by thymidylate synthase: AHiyo4_37210.
5) dTMP <=> dTDP. ATP + dTMP <=> ADP + dTDP (R02094, EC 2.7.4.9). Catalysed by dTMP kinase: AHiyo4_46860.
6) dTDP <=> dTTP. ATP + dTDP <=> ADP + dTTP (R02093, EC 2.7.4.6). Catalysed by nucleoside-diphosphate kinase: AHiyo4_28120.

## Ornithine biosynthesis, glutamate => ornithine (module M00028, complete in this genome)
1) L-Glutamate <=> N-Acetyl-L-glutamate. Acetyl-CoA + L-Glutamate <=> CoA + N-Acetyl-L-glutamate (R00259, EC 2.3.1.1). Catalysed by amino-acid N-acetyltransferase: AHiyo4_03370; glutamate N-acetyltransferase / amino-acid N-acetyltransferase: AHiyo4_17910; N-acetylglutamate synthase: AHiyo4_26000.
2) N-Acetyl-L-glutamate <=> N-Acetyl-L-glutamate 5-phosphate. ATP + N-Acetyl-L-glutamate <=> ADP + N-Acetyl-L-glutamate 5-phosphate (R02649, EC 2.7.2.8). Catalysed by acetylglutamate kinase: AHiyo4_17920.
3) N-Acetyl-L-glutamate 5-phosphate <=> N-Acetyl-L-glutamate 5-semialdehyde. N-Acetyl-L-glutamate 5-semialdehyde + Orthophosphate + NADP+ <=> N-Acetyl-L-glutamate 5-phosphate + NADPH + H+ (R03443, EC 1.2.1.38). Catalysed by N-acetyl-gamma-glutamyl-phosphate reductase: AHiyo4_17890.
4) N-Acetyl-L-glutamate 5-semialdehyde <=> N-Acetylornithine. N-Acetylornithine + 2-Oxoglutarate <=> N-Acetyl-L-glutamate 5-semialdehyde + L-Glutamate (R02283, EC 2.6.1.11). Catalysed by acetylornithine/N-succinyldiaminopimelate aminotransferase: AHiyo4_17930.
5) N-Acetylornithine <=> L-Ornithine. N-Acetylornithine + L-Glutamate <=> L-Ornithine + N-Acetyl-L-glutamate (R02282, EC 2.3.1.35). Catalysed by glutamate N-acetyltransferase / amino-acid N-acetyltransferase: AHiyo4_17910.

## Guanine ribonucleotide biosynthesis, IMP => GDP,GTP (module M00050, complete in this genome)
1) IMP <=> Xanthosine 5'-phosphate. IMP + NAD+ + H2O <=> Xanthosine 5'-phosphate + NADH + H+ (R01130, EC 1.1.1.205). Catalysed by IMP dehydrogenase: AHiyo4_35180, AHiyo4_35260.
2) Xanthosine 5'-phosphate <=> GMP. ATP + Xanthosine 5'-phosphate + Ammonia <=> AMP + Diphosphate + GMP (R01230, EC 6.3.5.2). Catalysed by GMP synthase (glutamine-hydrolysing): AHiyo4_35110. Alternatively: ATP + Xanthosine 5'-phosphate + L-Glutamine + H2O <=> AMP + Diphosphate + GMP + L-Glutamate (R01231, EC 6.3.5.2). Catalysed by GMP synthase (glutamine-hydrolysing): AHiyo4_35110.
3) GMP <=> GDP. ATP + GMP <=> ADP + GDP (R00332, EC 2.7.4.8). Catalysed by guanylate kinase: AHiyo4_25520.
4) GDP <=> GTP. ATP + GDP <=> ADP + GTP (R00330, EC 2.7.4.6). Catalysed by nucleoside-diphosphate kinase: AHiyo4_28120.

## Pyrimidine ribonucleotide biosynthesis, UMP => UDP/UTP,CDP/CTP (module M00052, complete in this genome)
1) UMP <=> UDP. ATP + UMP <=> ADP + UDP (R00158, EC 2.7.4.22). Catalysed by uridylate kinase: AHiyo4_16100.
2) UDP <=> UTP. ATP + UDP <=> ADP + UTP (R00156, EC 2.7.4.6). Catalysed by nucleoside-diphosphate kinase: AHiyo4_28120.
3) UTP <=> CTP. ATP + UTP + Ammonia <=> ADP + Orthophosphate + CTP (R00571, EC 6.3.4.2). Catalysed by CTP synthase: AHiyo4_18190. Alternatively: ATP + UTP + L-Glutamine + H2O <=> ADP + Orthophosphate + CTP + L-Glutamate (R00573, EC 6.3.4.2). Catalysed by CTP synthase: AHiyo4_18190.
4) CTP <=> CDP. ATP + CDP <=> ADP + CTP (R00570, EC 2.7.4.6). Catalysed by nucleoside-diphosphate kinase: AHiyo4_28120.

## Citrate cycle, second carbon oxidation, 2-oxoglutarate => oxaloacetate (module M00011, complete in this genome)
1) 2-Oxoglutarate + Enzyme N6-(lipoyl)lysine => [Dihydrolipoyllysine-residue succinyltransferase] S-succinyldihydrolipoyllysine. 2-Oxoglutarate + Thiamin diphosphate <=> 3-Carboxy-1-hydroxypropyl-ThPP + CO2 (R00621, EC 1.2.4.2). Catalysed by multifunctional 2-oxoglutarate metabolism enzyme: AHiyo4_31640. Then: 3-Carboxy-1-hydroxypropyl-ThPP + Enzyme N6-(lipoyl)lysine <=> [Dihydrolipoyllysine-residue succinyltransferase] S-succinyldihydrolipoyllysine + Thiamin diphosphate (R03316, EC 1.2.4.2). Catalysed by multifunctional 2-oxoglutarate metabolism enzyme: AHiyo4_31640. Alternatively: 2-Oxoglutarate + Enzyme N6-(lipoyl)lysine <=> [Dihydrolipoyllysine-residue succinyltransferase] S-succinyldihydrolipoyllysine + CO2 (R01700, EC 1.2.4.2). Catalysed by multifunctional 2-oxoglutarate metabolism enzyme: AHiyo4_31640.
2) [Dihydrolipoyllysine-residue succinyltransferase] S-succinyldihydrolipoyllysine => Succinyl-CoA + Enzyme N6-(dihydrolipoyl)lysine. Succinyl-CoA + Enzyme N6-(dihydrolipoyl)lysine <=> CoA + [Dihydrolipoyllysine-residue succinyltransferase] S-succinyldihydrolipoyllysine (R02570, EC 2.3.1.61). Catalysed by multifunctional 2-oxoglutarate metabolism enzyme: AHiyo4_31640.
3) Enzyme N6-(dihydrolipoyl)lysine <=> Enzyme N6-(lipoyl)lysine. Enzyme N6-(dihydrolipoyl)lysine + NAD+ <=> Enzyme N6-(lipoyl)lysine + NADH + H+ (R07618, EC 1.8.1.4). Catalysed by dihydrolipoyl dehydrogenase: AHiyo4_19580.
4) Succinyl-CoA <=> Succinate. ATP + Succinate + CoA <=> ADP + Orthophosphate + Succinyl-CoA (R00405, EC 6.2.1.5). Catalysed by succinyl-CoA synthetase alpha subunit: AHiyo4_09230; succinyl-CoA synthetase beta subunit: AHiyo4_09220.
5) Succinate <=> Fumarate. Quinone + Succinate <=> Hydroquinone + Fumarate (R02164, EC 1.3.5.1). Catalysed by succinate dehydrogenase flavoprotein subunit: AHiyo4_13130; succinate dehydrogenase iron-sulfur subunit: AHiyo4_13120; succinate dehydrogenase cytochrome b subunit: AHiyo4_13150; succinate dehydrogenase membrane anchor subunit: AHiyo4_13140.
6) Fumarate <=> (S)-Malate. (S)-Malate <=> Fumarate + H2O (R01082, EC 4.2.1.2). Catalysed by fumarate hydratase, class II: AHiyo4_13790.
7) (S)-Malate <=> Oxaloacetate. (S)-Malate + Quinone <=> Oxaloacetate + Hydroquinone (R00361, EC 1.1.5.4). Catalysed by malate dehydrogenase (quinone): AHiyo4_30170.

## C1-unit interconversion, prokaryotes (module M00140, complete in this genome)
1) Tetrahydrofolate <=> 5,10-Methylenetetrahydrofolate. 5,10-Methylenetetrahydrofolate + Glycine + H2O <=> Tetrahydrofolate + L-Serine (R00945, EC 2.1.2.1). Catalysed by glycine hydroxymethyltransferase: AHiyo4_02140, AHiyo4_12980, AHiyo4_40670.
2) 5,10-Methylenetetrahydrofolate <=> 5,10-Methenyltetrahydrofolate. 5,10-Methylenetetrahydrofolate + NADP+ <=> 5,10-Methenyltetrahydrofolate + NADPH (R01220, EC 1.5.1.5). Catalysed by methylenetetrahydrofolate dehydrogenase (NADP+) / methenyltetrahydrofolate cyclohydrolase: AHiyo4_00910, AHiyo4_02050, AHiyo4_13000.
3) 5,10-Methenyltetrahydrofolate <=> 10-Formyltetrahydrofolate. 5,10-Methenyltetrahydrofolate + H2O <=> 10-Formyltetrahydrofolate + H+ (R01655, EC 3.5.4.9). Catalysed by methylenetetrahydrofolate dehydrogenase (NADP+) / methenyltetrahydrofolate cyclohydrolase: AHiyo4_00910, AHiyo4_02050, AHiyo4_13000; methenyltetrahydrofolate cyclohydrolase: AHiyo4_02060.
4) 10-Formyltetrahydrofolate <=> Tetrahydrofolate. Tetrahydrofolate + Formate + ATP <=> ADP + Orthophosphate + 10-Formyltetrahydrofolate (R00943, EC 6.3.4.3). Catalysed by formate--tetrahydrofolate ligase: AHiyo4_35640.

## UDP-Glc biosynthesis, Glc => UDP-Glc (module M00549, complete in this genome)
1) alpha-D-Glucose <=> alpha-D-Glucose 6-phosphate. Reaction R01786 (AHiyo4_18670), as in step 1 of module M00001. Alternatively: Reaction R02189 (AHiyo4_19260), as in step 1 of module M00001.
2) alpha-D-Glucose 6-phosphate <=> D-Glucose 1-phosphate. D-Glucose 1-phosphate <=> alpha-D-Glucose 6-phosphate (R00959, EC 5.4.2.2). Catalysed by phosphoglucomutase: AHiyo4_02690.
3) D-Glucose 1-phosphate <=> UDP-glucose. UTP + D-Glucose 1-phosphate <=> Diphosphate + UDP-glucose (R00289, EC 2.7.7.9). Catalysed by UTP--glucose-1-phosphate uridylyltransferase: AHiyo4_40250.

## Betaine biosynthesis, choline => betaine (module M00555, complete in this genome)
1) Choline <=> Betaine aldehyde. Choline + Oxygen <=> Betaine aldehyde + Hydrogen peroxide (R01022, EC 1.1.3.17). Catalysed by choline oxidase: AHiyo4_48800, AHiyo4_48810.
2) Betaine aldehyde <=> Betaine. Betaine aldehyde + NAD+ + H2O <=> Betaine + NADH + 2 H+ (R02565, EC 1.2.1.8). Catalysed by betaine-aldehyde dehydrogenase: AHiyo4_48780, AHiyo4_48790. Alternatively: Betaine aldehyde + NADP+ + H2O <=> Betaine + NADPH + 2 H+ (R02566, EC 1.2.1.8). Catalysed by betaine-aldehyde dehydrogenase: AHiyo4_48780, AHiyo4_48790. Alternatively: Betaine aldehyde + Oxygen + H2O <=> Betaine + Hydrogen peroxide (R08211, EC 1.1.3.17). Catalysed by choline oxidase: AHiyo4_48800, AHiyo4_48810.

## Glycine cleavage system (module M00621, complete in this genome)
1) Glycine + Lipoylprotein <=> [Protein]-S8-aminomethyldihydrolipoyllysine + CO2 (R03425, EC 1.4.4.2). Catalysed by glycine cleavage system P protein (glycine dehydrogenase): AHiyo4_08520.
2) [Protein]-S8-aminomethyldihydrolipoyllysine + Tetrahydrofolate <=> Dihydrolipoylprotein + 5,10-Methylenetetrahydrofolate + Ammonia (R04125, EC 2.1.2.10). Catalysed by glycine cleavage system T protein (aminomethyltransferase): AHiyo4_40690.
3) Dihydrolipoylprotein <=> Lipoylprotein. Dihydrolipoylprotein + NAD+ <=> Lipoylprotein + NADH + H+ (R03815, EC 1.8.1.4). Catalysed by dihydrolipoyl dehydrogenase: AHiyo4_19580.
4) From the substrate of step 2: Glycine + Tetrahydrofolate <=> Ammonia + 5,10-Methylenetetrahydrofolate. Glycine + Tetrahydrofolate + NAD+ <=> 5,10-Methylenetetrahydrofolate + Ammonia + CO2 + NADH + H+ (R01221, EC 1.4.1.27). Catalysed by glycine cleavage system P protein (glycine dehydrogenase): AHiyo4_08520; dihydrolipoyl dehydrogenase: AHiyo4_19580; glycine cleavage system T protein (aminomethyltransferase): AHiyo4_40690; glycine cleavage system H protein: AHiyo4_18530, AHiyo4_40680.

## Leucine biosynthesis, 2-oxoisovalerate => 2-oxoisocaproate (module M00432, complete in this genome)
1) 3-Methyl-2-oxobutanoic acid + Acetyl-CoA <=> alpha-Isopropylmalate. alpha-Isopropylmalate + CoA <=> Acetyl-CoA + 3-Methyl-2-oxobutanoic acid + H2O (R01213, EC 2.3.3.13). Catalysed by 2-isopropylmalate synthase: AHiyo4_24900.
2) alpha-Isopropylmalate => (2R,3S)-3-Isopropylmalate. alpha-Isopropylmalate <=> 2-Isopropylmaleate + H2O (R03968, EC 4.2.1.33). Catalysed by 3-isopropylmalate/(R)-2-methylmalate dehydratase large subunit: AHiyo4_29680; 3-isopropylmalate/(R)-2-methylmalate dehydratase small subunit: AHiyo4_29670, AHiyo4_45510. Then: (2R,3S)-3-Isopropylmalate <=> 2-Isopropylmaleate + H2O (R04001, EC 4.2.1.33). Catalysed by 3-isopropylmalate/(R)-2-methylmalate dehydratase large subunit: AHiyo4_29680; 3-isopropylmalate/(R)-2-methylmalate dehydratase small subunit: AHiyo4_29670, AHiyo4_45510.
3) (2R,3S)-3-Isopropylmalate <=> 4-Methyl-2-oxopentanoate. (2R,3S)-3-Isopropylmalate + NAD+ <=> (2S)-2-Isopropyl-3-oxosuccinate + NADH + H+ (R04426, EC 1.1.1.85). Catalysed by 3-isopropylmalate dehydrogenase: AHiyo4_29900. Then: 4-Methyl-2-oxopentanoate + CO2 <=> (2S)-2-Isopropyl-3-oxosuccinate (R01652). Non-enzymatic.

## Lipoic acid biosynthesis, plants and bacteria, octanoyl-ACP => dihydrolipoyl-E2/H (module M00881, complete in this genome)
1) Octanoyl-[acp] <=> [Lipoyl-carrier protein E2]-N6-octanoyl-L-lysine. Octanoyl-[acp] + Lipoyl-carrier protein E2 <=> [Lipoyl-carrier protein E2]-N6-octanoyl-L-lysine + Acyl-carrier protein (R12427, EC 2.3.1.181). Catalysed by lipoyl(octanoyl) transferase: AHiyo4_19420.
2) [Lipoyl-carrier protein E2]-N6-octanoyl-L-lysine <=> Enzyme N6-(dihydrolipoyl)lysine. [Lipoyl-carrier protein E2]-N6-octanoyl-L-lysine + [Fe-S] cluster scaffold protein carrying a [4Fe-4S]2+ cluster + 2 S-Adenosyl-L-methionine + 2 Reduced [2Fe-2S] ferredoxin + 8 H+ <=> Enzyme N6-(dihydrolipoyl)lysine + [Fe-S] cluster scaffold protein + 2 Hydrogen sulfide + 4 Fe2+ + 2 L-Methionine + 2 5'-Deoxyadenosine + 2 Oxidized [2Fe-2S] ferredoxin (R12423, EC 2.8.1.8). Catalysed by lipoyl synthase: AHiyo4_19400, AHiyo4_40630.
3) From the substrate of step 1: Octanoyl-[acp] <=> [Glycine cleavage system H]-N6-octanoyl-L-lysine. Octanoyl-[acp] + Glycine cleavage system H <=> [Glycine cleavage system H]-N6-octanoyl-L-lysine + Acyl-carrier protein (R12428, EC 2.3.1.181). Catalysed by lipoyl(octanoyl) transferase: AHiyo4_19420.
4) [Glycine cleavage system H]-N6-octanoyl-L-lysine <=> Dihydrolipoylprotein. [Glycine cleavage system H]-N6-octanoyl-L-lysine + [Fe-S] cluster scaffold protein carrying a [4Fe-4S]2+ cluster + 2 S-Adenosyl-L-methionine + 2 Reduced [2Fe-2S] ferredoxin + 8 H+ <=> Dihydrolipoylprotein + [Fe-S] cluster scaffold protein + 2 Hydrogen sulfide + 4 Fe2+ + 2 L-Methionine + 2 5'-Deoxyadenosine + 2 Oxidized [2Fe-2S] ferredoxin (R12424, EC 2.8.1.8). Catalysed by lipoyl synthase: AHiyo4_19400, AHiyo4_40630.

## UDP-GlcNAc biosynthesis, prokaryotes, Fru-6P => UDP-GlcNAc (module M00909, complete in this genome)
1) D-Fructose 6-phosphate <=> D-Glucosamine 6-phosphate. L-Glutamine + D-Fructose 6-phosphate <=> L-Glutamate + D-Glucosamine 6-phosphate (R00768, EC 2.6.1.16). Catalysed by glutamine---fructose-6-phosphate transaminase (isomerizing): AHiyo4_35870.
2) D-Glucosamine 6-phosphate <=> alpha-D-Glucosamine 1-phosphate. alpha-D-Glucosamine 1-phosphate <=> D-Glucosamine 6-phosphate (R02060, EC 5.4.2.10). Catalysed by phosphoglucosamine mutase: AHiyo4_35940.
3) alpha-D-Glucosamine 1-phosphate <=> N-Acetyl-alpha-D-glucosamine 1-phosphate. Acetyl-CoA + alpha-D-Glucosamine 1-phosphate <=> CoA + N-Acetyl-alpha-D-glucosamine 1-phosphate (R05332, EC 2.3.1.157). Catalysed by bifunctional UDP-N-acetylglucosamine pyrophosphorylase / glucosamine-1-phosphate N-acetyltransferase: AHiyo4_14340.
4) N-Acetyl-alpha-D-glucosamine 1-phosphate <=> UDP-N-acetyl-alpha-D-glucosamine. UTP + N-Acetyl-alpha-D-glucosamine 1-phosphate <=> Diphosphate + UDP-N-acetyl-alpha-D-glucosamine (R00416, EC 2.7.7.23). Catalysed by bifunctional UDP-N-acetylglucosamine pyrophosphorylase / glucosamine-1-phosphate N-acetyltransferase: AHiyo4_14340.

## Serine biosynthesis, glycerate-3P => serine (module M00020, complete in this genome)
1) 3-Phospho-D-glycerate <=> 3-Phosphonooxypyruvate. 3-Phospho-D-glycerate + NAD+ <=> 3-Phosphonooxypyruvate + NADH + H+ (R01513, EC 1.1.1.95). Catalysed by D-3-phosphoglycerate dehydrogenase / 2-oxoglutarate reductase: AHiyo4_30000.
2) 3-Phosphonooxypyruvate <=> O-Phospho-L-serine. O-Phospho-L-serine + 2-Oxoglutarate <=> 3-Phosphonooxypyruvate + L-Glutamate (R04173, EC 2.6.1.52). Catalysed by phosphoserine aminotransferase: AHiyo4_08840.
3) O-Phospho-L-serine <=> L-Serine. O-Phospho-L-serine + H2O <=> L-Serine + Orthophosphate (R00582, EC 3.1.3.3). Catalysed by phosphoserine phosphatase: AHiyo4_23510.

## Proline biosynthesis, glutamate => proline (module M00015, complete in this genome)
1) L-Glutamate <=> L-Glutamyl 5-phosphate. ATP + L-Glutamate <=> ADP + L-Glutamyl 5-phosphate (R00239, EC 2.7.2.11). Catalysed by glutamate 5-kinase: AHiyo4_28000.
2) L-Glutamyl 5-phosphate <=> L-Glutamate 5-semialdehyde. L-Glutamate 5-semialdehyde + Orthophosphate + NADP+ <=> L-Glutamyl 5-phosphate + NADPH + H+ (R03313, EC 1.2.1.41). Catalysed by glutamate-5-semialdehyde dehydrogenase: AHiyo4_27980.
3) L-Glutamate 5-semialdehyde <=> (S)-1-Pyrroline-5-carboxylate. L-Glutamate 5-semialdehyde <=> (S)-1-Pyrroline-5-carboxylate + H2O (R03314). Non-enzymatic.
4) (S)-1-Pyrroline-5-carboxylate <=> L-Proline. L-Proline + NADP+ <=> (S)-1-Pyrroline-5-carboxylate + NADPH + H+ (R01251, EC 1.5.1.2). Catalysed by pyrroline-5-carboxylate reductase: AHiyo4_42060.

## Coenzyme A biosynthesis, pantothenate => CoA (module M00120, complete in this genome)
1) Pantothenate <=> D-4'-Phosphopantothenate. ATP + Pantothenate <=> ADP + D-4'-Phosphopantothenate (R03018, EC 2.7.1.33). Catalysed by type I pantothenate kinase: AHiyo4_35880.
2) D-4'-Phosphopantothenate <=> (R)-4'-Phosphopantothenoyl-L-cysteine. Reaction R04230 or R04231. No gene is listed for this step.
3) (R)-4'-Phosphopantothenoyl-L-cysteine <=> Pantetheine 4'-phosphate. Reaction R03269. No gene is listed for this step.
4) Pantetheine 4'-phosphate <=> Dephospho-CoA. ATP + Pantetheine 4'-phosphate <=> Diphosphate + Dephospho-CoA (R03035, EC 2.7.7.3). Catalysed by pantetheine-phosphate adenylyltransferase: AHiyo4_29450.
5) Dephospho-CoA <=> CoA. ATP + Dephospho-CoA <=> ADP + CoA (R00130, EC 2.7.1.24). Catalysed by dephospho-CoA kinase: AHiyo4_22720.

## Assimilatory nitrate reduction, nitrate => ammonia (module M00531, complete in this genome)
1) Nitrate <=> Nitrite. Nitrite + Acceptor + H2O <=> Nitrate + Reduced acceptor (R00798, EC 1.7.99.-). Catalysed by assimilatory nitrate reductase catalytic subunit: AHiyo4_14750.
2) Nitrite <=> Ammonia. Ammonia + 3 NAD+ + 2 H2O <=> Nitrite + 3 NADH + 3 H+ (R00787, EC 1.7.1.15, 1.7.1.4). Catalysed by nitrite reductase (NADH) small subunit: AHiyo4_14660; nitrite reductase [NAD(P)H] small subunit: AHiyo4_41260; nitrite reductase [NAD(P)H] large subunit: AHiyo4_41270. Alternatively: Ammonia + 3 NADP+ + 2 H2O <=> Nitrite + 3 NADPH + 3 H+ (R00789, EC 1.7.1.4). Catalysed by nitrite reductase [NAD(P)H] small subunit: AHiyo4_41260; nitrite reductase [NAD(P)H] large subunit: AHiyo4_41270.

## GDP-Man biosynthesis, Fru-6P => GDP-Man (module M01000, complete in this genome)
1) D-Fructose 6-phosphate <=> D-Mannose 6-phosphate. D-Mannose 6-phosphate <=> D-Fructose 6-phosphate (R00772, EC 5.3.1.8). Catalysed by mannose-6-phosphate isomerase: AHiyo4_13850, AHiyo4_34630.
2) D-Mannose 6-phosphate <=> D-Mannose 1-phosphate (R01818, EC 5.4.2.8). Catalysed by phosphomannomutase: AHiyo4_14670.
3) D-Mannose 1-phosphate <=> GDP-mannose. GTP + D-Mannose 1-phosphate <=> Diphosphate + GDP-mannose (R00885, EC 2.7.7.13). Catalysed by mannose-1-phosphate guanylyltransferase: AHiyo4_13160.

## Cysteine biosynthesis, serine => cysteine (module M00021, complete in this genome)
1) L-Serine <=> O-Acetyl-L-serine. L-Serine + Acetyl-CoA <=> O-Acetyl-L-serine + CoA (R00586, EC 2.3.1.30). Catalysed by serine O-acetyltransferase: AHiyo4_28710.
2) O-Acetyl-L-serine + Hydrogen sulfide <=> L-Cysteine. O-Acetyl-L-serine + Hydrogen sulfide <=> L-Cysteine + Acetate (R00897, EC 2.5.1.47). Catalysed by cysteine synthase: AHiyo4_28700.

## UDP-Gal biosynthesis, Gal => UDP-Gal (module M00554, complete in this genome)
1) alpha-D-Galactose <=> alpha-D-Galactose 1-phosphate. ATP + alpha-D-Galactose <=> ADP + alpha-D-Galactose 1-phosphate (R01092, EC 2.7.1.6). Catalysed by galactokinase: AHiyo4_13580.
2) alpha-D-Galactose 1-phosphate <=> UDP-alpha-D-galactose. UDP-glucose + alpha-D-Galactose 1-phosphate <=> D-Glucose 1-phosphate + UDP-alpha-D-galactose (R00955, EC 2.7.7.12). Catalysed by UDPglucose--hexose-1-phosphate uridylyltransferase: AHiyo4_13600.

## Phosphate acetyltransferase-acetate kinase pathway, acetyl-CoA => acetate (module M00579, complete in this genome)
1) Acetyl-CoA <=> Acetyl phosphate. Acetyl-CoA + Orthophosphate <=> CoA + Acetyl phosphate (R00230, EC 2.3.1.8). Catalysed by phosphate acetyltransferase: AHiyo4_40980.
2) Acetyl phosphate <=> Acetate. ATP + Acetate <=> ADP + Acetyl phosphate (R00315, EC 2.7.2.1). Catalysed by acetate kinase: AHiyo4_40940.

## Proline degradation, proline => glutamate (module M00970, complete in this genome)
1) L-Proline <=> (S)-1-Pyrroline-5-carboxylate. L-Proline + Quinone <=> (S)-1-Pyrroline-5-carboxylate + Hydroquinone (R01253, EC 1.5.5.2). Catalysed by RHH-type transcriptional regulator, proline utilization regulon repressor / proline dehydrogenase / delta 1-pyrroline-5-carboxylate dehydrogenase: AHiyo4_48510.
2) (S)-1-Pyrroline-5-carboxylate <=> L-Glutamate 5-semialdehyde. L-Glutamate 5-semialdehyde <=> (S)-1-Pyrroline-5-carboxylate + H2O (R03314). Non-enzymatic.
3) L-Glutamate 5-semialdehyde <=> L-Glutamate. L-Glutamate 5-semialdehyde + NADP+ + H2O <=> L-Glutamate + NADPH + H+ (R13148, EC 1.2.1.88). Catalysed by RHH-type transcriptional regulator, proline utilization regulon repressor / proline dehydrogenase / delta 1-pyrroline-5-carboxylate dehydrogenase: AHiyo4_48510.

## UDP-Galf biosynthesis, UDP-Glc => UDP-Galf (module M01004, complete in this genome)
1) UDP-glucose <=> UDP-alpha-D-galactose (R00291, EC 5.1.3.2). Catalysed by UDP-glucose 4-epimerase: AHiyo4_34120.
2) UDP-alpha-D-galactose <=> UDP-alpha-D-galactofuranose (R00505, EC 5.4.99.9). Catalysed by UDP-galactopyranose mutase: AHiyo4_32370.

## beta-Oxidation (module M00087, partly present)
1) Palmitoyl-CoA <=> trans-Hexadec-2-enoyl-CoA. Palmitoyl-CoA + FAD <=> trans-Hexadec-2-enoyl-CoA + FADH2 (R01279, EC 1.3.8.7). Catalysed by acyl-CoA dehydrogenase: AHiyo4_01840.
2) trans-Hexadec-2-enoyl-CoA <=> (S)-3-Hydroxyhexadecanoyl-CoA. (S)-3-Hydroxyhexadecanoyl-CoA <=> trans-Hexadec-2-enoyl-CoA + H2O (R04738, EC 4.2.1.17). Catalysed by enoyl-CoA hydratase: AHiyo4_05310.
3) (S)-3-Hydroxyhexadecanoyl-CoA <=> 3-Oxopalmitoyl-CoA. Reaction R04737. No gene is listed for this step.
4) 3-Oxopalmitoyl-CoA <=> Tetradecanoyl-CoA + Acetyl-CoA. Tetradecanoyl-CoA + Acetyl-CoA <=> CoA + 3-Oxopalmitoyl-CoA (R03991, EC 2.3.1.16). Catalysed by acetyl-CoA acyltransferase: AHiyo4_20300.
5) Tetradecanoyl-CoA <=> trans-Tetradec-2-enoyl-CoA. Tetradecanoyl-CoA + FAD <=> trans-Tetradec-2-enoyl-CoA + FADH2 (R03990, EC 1.3.8.7). Catalysed by acyl-CoA dehydrogenase: AHiyo4_01840.
6) trans-Tetradec-2-enoyl-CoA <=> (S)-3-Hydroxytetradecanoyl-CoA. (S)-3-Hydroxytetradecanoyl-CoA <=> trans-Tetradec-2-enoyl-CoA + H2O (R04740, EC 4.2.1.17). Catalysed by enoyl-CoA hydratase: AHiyo4_05310.
7) (S)-3-Hydroxytetradecanoyl-CoA <=> 3-Oxotetradecanoyl-CoA. Reaction R04739. No gene is listed for this step.
8) 3-Oxotetradecanoyl-CoA <=> Lauroyl-CoA + Acetyl-CoA. Lauroyl-CoA + Acetyl-CoA <=> CoA + 3-Oxotetradecanoyl-CoA (R03858, EC 2.3.1.16). Catalysed by acetyl-CoA acyltransferase: AHiyo4_20300.
9) Lauroyl-CoA <=> 2-trans-Dodecenoyl-CoA. Lauroyl-CoA + FAD <=> 2-trans-Dodecenoyl-CoA + FADH2 (R03857, EC 1.3.8.7). Catalysed by acyl-CoA dehydrogenase: AHiyo4_01840.
10) 2-trans-Dodecenoyl-CoA <=> (S)-3-Hydroxydodecanoyl-CoA. (S)-3-Hydroxydodecanoyl-CoA <=> 2-trans-Dodecenoyl-CoA + H2O (R04170, EC 4.2.1.17). Catalysed by enoyl-CoA hydratase: AHiyo4_05310.
11) (S)-3-Hydroxydodecanoyl-CoA <=> 3-Oxododecanoyl-CoA. Reaction R04741. No gene is listed for this step.
12) 3-Oxododecanoyl-CoA <=> Decanoyl-CoA + Acetyl-CoA. Decanoyl-CoA + Acetyl-CoA <=> CoA + 3-Oxododecanoyl-CoA (R04742, EC 2.3.1.16). Catalysed by acetyl-CoA acyltransferase: AHiyo4_20300.
13) Decanoyl-CoA <=> trans-Dec-2-enoyl-CoA. Decanoyl-CoA + FAD <=> trans-Dec-2-enoyl-CoA + FADH2 (R04754, EC 1.3.8.7). Catalysed by acyl-CoA dehydrogenase: AHiyo4_01840.
14) trans-Dec-2-enoyl-CoA <=> (S)-Hydroxydecanoyl-CoA. (S)-Hydroxydecanoyl-CoA <=> trans-Dec-2-enoyl-CoA + H2O (R04744, EC 4.2.1.17). Catalysed by enoyl-CoA hydratase: AHiyo4_05310.
15) (S)-Hydroxydecanoyl-CoA <=> 3-Oxodecanoyl-CoA. Reaction R04743. No gene is listed for this step.
16) 3-Oxodecanoyl-CoA <=> Octanoyl-CoA + Acetyl-CoA. Octanoyl-CoA + Acetyl-CoA <=> CoA + 3-Oxodecanoyl-CoA (R03778, EC 2.3.1.16). Catalysed by acetyl-CoA acyltransferase: AHiyo4_20300.
17) Octanoyl-CoA <=> trans-Oct-2-enoyl-CoA. Octanoyl-CoA + FAD <=> trans-Oct-2-enoyl-CoA + FADH2 (R03777, EC 1.3.8.7). Catalysed by acyl-CoA dehydrogenase: AHiyo4_01840.
18) trans-Oct-2-enoyl-CoA <=> (S)-3-Hydroxyoctanoyl-CoA. (S)-3-Hydroxyoctanoyl-CoA <=> trans-Oct-2-enoyl-CoA + H2O (R04746, EC 4.2.1.17). Catalysed by enoyl-CoA hydratase: AHiyo4_05310.
